Pathway: Biosynthesis of secondary metabolites - Bacillus cereus E33L (part 2 of 3)
KEGG pathway bcz01110
Organism: Bacillus cereus E33L (Prokaryotes > Bacteria > Bacilli > Bacillus)
Genes are placed on KEGG's reference pathway by orthology. The organism may not use every step.

Leucine biosynthesis, 2-oxoisovalerate => 2-oxoisocaproate (module M00432, complete in this genome):
(3) (2R,3S)-3-Isopropylmalate => 4-Methyl-2-oxopentanoate. (2R,3S)-3-Isopropylmalate + NAD+ <=> (2S)-2-Isopropyl-3-oxosuccinate + NADH + H+ (R04426, EC 1.1.1.85). Catalysed by 3-isopropylmalate dehydrogenase: leuB (BCE33L1286). Then: 4-Methyl-2-oxopentanoate + CO2 <=> (2S)-2-Isopropyl-3-oxosuccinate (R01652). Non-enzymatic.

dTDP-L-Rha biosynthesis, Glc-1P => dTDP-L-Rha (module M00793, complete in this genome):
(1) D-Glucose 1-phosphate <=> dTDP-glucose. dTTP + D-Glucose 1-phosphate <=> Diphosphate + dTDP-glucose (R02328, EC 2.7.7.24). Catalysed by glucose-1-phosphate thymidylyltransferase: rfbA (BCE33L1109).
(2) dTDP-glucose <=> dTDP-4-oxo-6-deoxy-D-glucose. dTDP-glucose <=> dTDP-4-oxo-6-deoxy-D-glucose + H2O (R06513, EC 4.2.1.46). Catalysed by dTDP-glucose 4,6-dehydratase: rfbB (BCE33L1111).
(3) dTDP-4-oxo-6-deoxy-D-glucose <=> dTDP-4-dehydro-beta-L-rhamnose (R06514, EC 5.1.3.13). Catalysed by dTDP-4-dehydrorhamnose 3,5-epimerase: rfbC (BCE33L1110).
(4) dTDP-4-dehydro-beta-L-rhamnose <=> dTDP-L-rhamnose. dTDP-L-rhamnose + NADP+ <=> dTDP-4-dehydro-beta-L-rhamnose + NADPH + H+ (R02777, EC 1.1.1.133). Catalysed by dTDP-4-dehydrorhamnose reductase: rbfD (BCE33L1112).

C10-C20 isoprenoid biosynthesis, bacteria (module M00364, complete in this genome):
(1) Dimethylallyl diphosphate + Isopentenyl diphosphate <=> Geranyl diphosphate. Dimethylallyl diphosphate + Isopentenyl diphosphate <=> Diphosphate + Geranyl diphosphate (R01658, EC 2.5.1.1). Catalysed by geranylgeranyl diphosphate synthase, type II: ispA (BCE33L3931).
(2) Geranyl diphosphate + Isopentenyl diphosphate <=> trans,trans-Farnesyl diphosphate. Geranyl diphosphate + Isopentenyl diphosphate <=> Diphosphate + trans,trans-Farnesyl diphosphate (R02003, EC 2.5.1.10). Catalysed by geranylgeranyl diphosphate synthase, type II: ispA.
(3) trans,trans-Farnesyl diphosphate + Isopentenyl diphosphate <=> Geranylgeranyl diphosphate. trans,trans-Farnesyl diphosphate + Isopentenyl diphosphate <=> Diphosphate + Geranylgeranyl diphosphate (R02061, EC 2.5.1.29). Catalysed by geranylgeranyl diphosphate synthase, type II: ispA.

Cysteine biosynthesis, serine => cysteine (module M00021, complete in this genome):
(1) L-Serine <=> O-Acetyl-L-serine. L-Serine + Acetyl-CoA <=> O-Acetyl-L-serine + CoA (R00586, EC 2.3.1.30). Catalysed by serine O-acetyltransferase: cysE (BCE33L0084), sat (BCE33L4978).
(2) O-Acetyl-L-serine + Hydrogen sulfide <=> L-Cysteine. O-Acetyl-L-serine + Hydrogen sulfide <=> L-Cysteine + Acetate (R00897, EC 2.5.1.47). Catalysed by cysteine synthase: cysK (BCE33L0063), cysK (BCE33L1653).

Heme biosynthesis, plants and bacteria, glutamate => heme (module M00121, partly present):
(1) L-Glutamate <=> L-Glutamyl-tRNA(Glu). Reaction R05578. No gene is listed for this step.
(2) L-Glutamyl-tRNA(Glu) <=> (S)-4-Amino-5-oxopentanoate. Reaction R04109 (hemA), as in step 1 of module M00846.
(3) (S)-4-Amino-5-oxopentanoate <=> 5-Aminolevulinate. Reaction R02272 (gsaB, hemL), as in step 2 of module M00846.
(4) 5-Aminolevulinate <=> Porphobilinogen. Reaction R00036 (hemB), as in step 3 of module M00846.
(5) Porphobilinogen <=> Hydroxymethylbilane. Reaction R00084 (hemC), as in step 4 of module M00846.
(6) Hydroxymethylbilane <=> Uroporphyrinogen III. Reaction R03165 (hemD, BCE33L1947), as in step 5 of module M00846.
(7) Uroporphyrinogen III <=> Coproporphyrinogen III. Uroporphyrinogen III <=> Coproporphyrinogen III + 4 CO2 (R03197, EC 4.1.1.37). Catalysed by uroporphyrinogen decarboxylase: hemE (BCE33L0986).
(8) Coproporphyrinogen III <=> Protoporphyrinogen IX. Coproporphyrinogen III + 2 S-Adenosyl-L-methionine <=> Protoporphyrinogen IX + 2 CO2 + 2 L-Methionine + 2 5'-Deoxyadenosine (R06895, EC 1.3.98.3). Catalysed by oxygen-independent coproporphyrinogen III oxidase: hemN (BCE33L0778), hemN (BCE33L4064).
(9) Protoporphyrinogen IX <=> Protoporphyrin. Protoporphyrinogen IX + 3 Oxygen <=> Protoporphyrin + 3 Hydrogen peroxide (R03222, EC 1.3.3.4). Catalysed by protoporphyrinogen/coproporphyrinogen III oxidase: hemY (BCE33L0988), hemY (BCE33L2172).
(10) Protoporphyrin <=> Heme. Protoporphyrin + Fe2+ <=> Heme + 2 H+ (R00310, EC 4.98.1.1). Catalysed by protoporphyrin/coproporphyrin ferrochelatase: hemH (BCE33L0987), BCE33L1054.

Ornithine-ammonia cycle (module M00978, partly present):
(1) Ammonia <=> L-Glutamine. ATP + L-Glutamate + Ammonia <=> ADP + Orthophosphate + L-Glutamine (R00253, EC 6.3.1.2). Catalysed by glutamine synthetase: glnA (BCE33L3462).
(2) L-Glutamine <=> Carbamoyl phosphate. 2 ATP + L-Glutamine + HCO3- + H2O <=> 2 ADP + Orthophosphate + L-Glutamate + Carbamoyl phosphate (R00575, EC 6.3.5.5). Catalysed by carbamoyl-phosphate synthase large subunit: carB (BCE33L3645); carbamoyl-phosphate synthase small subunit: carA (BCE33L3646).
(3) Carbamoyl phosphate <=> L-Citrulline. Carbamoyl phosphate + L-Ornithine <=> Orthophosphate + L-Citrulline (R01398, EC 2.1.3.3). Catalysed by ornithine carbamoyltransferase: argF (BCE33L3883).
(4) L-Citrulline <=> N-(L-Arginino)succinate. ATP + L-Citrulline + L-Aspartate <=> AMP + Diphosphate + N-(L-Arginino)succinate (R01954, EC 6.3.4.5). Catalysed by argininosuccinate synthase: argG (BCE33L4375).
(5) N-(L-Arginino)succinate <=> L-Arginine. N-(L-Arginino)succinate <=> Fumarate + L-Arginine (R01086, EC 4.3.2.1). Catalysed by argininosuccinate lyase: argH (BCE33L3258), argH (BCE33L4374).
(6) L-Arginine <=> CO2 + Ammonia. Reaction R13308. No gene is listed for this step.

Trehalose biosynthesis, D-glucose-1P => trehalose (module M00565, partly present):
(1) D-Glucose 1-phosphate <=> ADP-glucose. ATP + D-Glucose 1-phosphate <=> Diphosphate + ADP-glucose (R00948, EC 2.7.7.27). Catalysed by glucose-1-phosphate adenylyltransferase: glgD (BCE33L4619), glgC (BCE33L4620).
(2) ADP-glucose <=> Amylose. ADP-glucose + Amylose <=> ADP + Amylose (R02421, EC 2.4.1.21). Catalysed by starch synthase: glgA (BCE33L4618).
(3) Amylose <=> Starch (R02110, EC 2.4.1.18). Catalysed by 1,4-alpha-glucan branching enzyme: glgB (BCE33L4621).
(4) Starch <=> Maltodextrin. Reaction R11261. No gene is listed for this step.
(5) Maltodextrin <=> 1-alpha-D-[(1->4)-alpha-D-Glucosyl](n-1)-alpha-D-glucopyranoside. Reaction R01824. No gene is listed for this step.
(6) 1-alpha-D-[(1->4)-alpha-D-Glucosyl](n-1)-alpha-D-glucopyranoside <=> alpha,alpha-Trehalose. Reaction R11256. No gene is listed for this step.

Further reactions:
3-Oxo-OPC8-CoA <=> OPC6-CoA. OPC6-CoA + Acetyl-CoA <=> CoA + 3-Oxo-OPC8-CoA (R07891, EC 2.3.1.16). Catalysed by acetyl-CoA acyltransferase: acaB (BCE33L4733).
3-Oxo-OPC6-CoA <=> OPC4-CoA. OPC4-CoA + Acetyl-CoA <=> CoA + 3-Oxo-OPC6-CoA (R07895, EC 2.3.1.16). Catalysed by acetyl-CoA acyltransferase: acaB.
3-Oxo-OPC4-CoA <=> (+)-7-Isojasmonic acid CoA. (+)-7-Isojasmonic acid CoA + Acetyl-CoA <=> CoA + 3-Oxo-OPC4-CoA (R07899, EC 2.3.1.16). Catalysed by acetyl-CoA acyltransferase: acaB.
Acetyl-CoA <=> Acetoacetyl-CoA. 2 Acetyl-CoA <=> CoA + Acetoacetyl-CoA (R00238, EC 2.3.1.16, 2.3.1.9). Catalysed by acetyl-CoA C-acetyltransferase: mmgA (BCE33L3329), thl (BCE33L3780), atoB (BCE33L5044); acetyl-CoA acyltransferase: acaB.
2-Phosphoglycolate <=> Glycolate. 2-Phosphoglycolate + H2O <=> Glycolate + Orthophosphate (R01334, EC 3.1.3.18). Catalysed by phosphoglycolate phosphatase: BCE33L0296, gph (BCE33L2003), gph (BCE33L2014).
Glycolate + Oxygen <=> Glyoxylate + Hydrogen peroxide (R00475, EC 1.1.3.15). Catalysed by glycolate dehydrogenase FAD-linked subunit: glcD (BCE33L1190); glycolate dehydrogenase iron-sulfur subunit: glcF (BCE33L1189).
Hydrogen peroxide <=> Oxygen. 2 Hydrogen peroxide <=> Oxygen + 2 H2O (R00009, EC 1.11.1.6). Catalysed by catalase: katB (BCE33L0747), katB (BCE33L1055), katX (BCE33L2747), kat (BCE33L2865).
Glycine <=> L-Serine. 5,10-Methylenetetrahydrofolate + Glycine + H2O <=> Tetrahydrofolate + L-Serine (R00945, EC 2.1.2.1). Catalysed by glycine hydroxymethyltransferase: glyA (BCE33L5015).
Hydroxypyruvate <=> D-Glycerate. D-Glycerate + NAD+ <=> Hydroxypyruvate + NADH + H+ (R01388, EC 1.1.1.81). Catalysed by glyoxylate/hydroxypyruvate/2-ketogluconate reductase: BCE33L4635.
Hydroxypyruvate <=> D-Glycerate. D-Glycerate + NADP+ <=> Hydroxypyruvate + NADPH + H+ (R01392, EC 1.1.1.79, 1.1.1.81). Catalysed by glyoxylate/hydroxypyruvate/2-ketogluconate reductase: BCE33L4635.
Glycine <=> Ammonia. Glycine + Tetrahydrofolate + NAD+ <=> 5,10-Methylenetetrahydrofolate + Ammonia + CO2 + NADH + H+ (R01221, EC 1.4.1.27). Catalysed by glycine cleavage system P protein (glycine dehydrogenase) subunit 1: BCE33L3980; glycine cleavage system P protein (glycine dehydrogenase) subunit 2: BCE33L3979; dihydrolipoyl dehydrogenase: acoL (BCE33L2502), pdhD (BCE33L3728), bfmbC (BCE33L3915); glycine cleavage system T protein (aminomethyltransferase): gcvT (BCE33L3981); glycine cleavage system H protein: gcvH (BCE33L4716).
2-Methoxy-6-all-trans-polyprenyl-1,4-benzoquinol <=> 5-Methoxy-2-methyl-3-(all-trans-polyprenyl)benzene-1,4-diol. S-Adenosyl-L-methionine + 2-Methoxy-6-all-trans-polyprenyl-1,4-benzoquinol <=> S-Adenosyl-L-homocysteine + 5-Methoxy-2-methyl-3-(all-trans-polyprenyl)benzene-1,4-diol (R09737, EC 2.1.1.201). Catalysed by demethylmenaquinone methyltransferase / 2-methoxy-6-polyprenyl-1,4-benzoquinol methylase: menG.
D-Mannose 6-phosphate <=> D-Mannose 1-phosphate (R01818, EC 5.4.2.8). Catalysed by mannose-1-phosphate guanylyltransferase / phosphomannomutase: BCE33L4017.
D-Mannose 1-phosphate <=> GDP-mannose. GTP + D-Mannose 1-phosphate <=> Diphosphate + GDP-mannose (R00885, EC 2.7.7.13). Catalysed by mannose-1-phosphate guanylyltransferase / phosphomannomutase: BCE33L4017.
L-Galactose <=> L-Galactono-1,4-lactone. L-Galactose + NAD+ <=> L-Galactono-1,4-lactone + NADH + H+ (R07675, EC 1.1.1.122). Catalysed by D-threo-aldose 1-dehydrogenase: fdh (BCE33L3116).
Anthraniloyl-CoA <=> 2-Methylquinolin-4-ol. Anthraniloyl-CoA + 2 Malonyl-CoA <=> 2-Methylquinolin-4-ol + 3 CO2 + 3 CoA (R12049, EC 2.3.1.-). Catalysed by acyl carrier protein: acpA (BCE33L3609).
Indoleglycerol phosphate <=> Indole. Indoleglycerol phosphate <=> Indole + D-Glyceraldehyde 3-phosphate (R02340, EC 4.2.1.20). Catalysed by tryptophan synthase alpha chain: trpA; tryptophan synthase beta chain: trpB.
L-Methionine <=> S-Adenosyl-L-methionine. Orthophosphate + Diphosphate + S-Adenosyl-L-methionine <=> ATP + L-Methionine + H2O (R00177, EC 2.5.1.6). Catalysed by S-adenosylmethionine synthetase: metK (BCE33L4517).
L-4-Hydroxyphenylglycine + L-Arginine + L-Serine <=> Nocardicin G. 5 ATP + 3 L-4-Hydroxyphenylglycine + L-Arginine + L-Serine + H2O <=> 5 AMP + 5 Diphosphate + Nocardicin G + L-4-Hydroxyphenylglycyl-L-arginine (R10880). Catalysed by MbtH protein: mbtH (BCE33L2132).
Chorismate <=> Prephenate (R01715, EC 5.4.99.5). Catalysed by 3-deoxy-7-phosphoheptulonate synthase / chorismate mutase: aroA.
Prephenate <=> Phenylpyruvate. Prephenate <=> Phenylpyruvate + H2O + CO2 (R01373, EC 4.2.1.51). Catalysed by prephenate dehydratase: pheA (BCE33L4179).
Phenylpyruvate <=> L-Phenylalanine. L-Phenylalanine + 2-Oxoglutarate <=> Phenylpyruvate + L-Glutamate (R00694, EC 2.6.1.1, 2.6.1.9). Catalysed by aspartate aminotransferase: aspB (BCE33L1427); histidinol-phosphate aminotransferase: hisC.
Fe-coproporphyrin III <=> Heme. Fe-coproporphyrin III + 2 S-Adenosyl-L-methionine <=> Heme + 2 CO2 + 2 5'-Deoxyadenosine + 2 L-Methionine (R12002, EC 1.3.98.6). Catalysed by AdoMet-dependent heme synthase: BCE33L1687.
Fe-coproporphyrin III <=> Heme. Fe-coproporphyrin III + 2 Hydrogen peroxide <=> Heme + 2 CO2 + 4 H2O (R11522, EC 1.3.98.5). Catalysed by hydrogen peroxide-dependent heme synthase: BCE33L5086.
L-Arogenate <=> L-Phenylalanine. L-Arogenate <=> L-Phenylalanine + H2O + CO2 (R00691, EC 4.2.1.51). Catalysed by prephenate dehydratase: pheA.
trans,trans-Farnesyl diphosphate <=> di-trans,poly-cis-Undecaprenyl diphosphate. trans,trans-Farnesyl diphosphate + 8 Isopentenyl diphosphate <=> di-trans,poly-cis-Undecaprenyl diphosphate + 8 Diphosphate (R06447, EC 2.5.1.31). Catalysed by undecaprenyl diphosphate synthase: uppS (BCE33L3582).
trans,trans-Farnesyl diphosphate <=> all-trans-Heptaprenyl diphosphate. trans,trans-Farnesyl diphosphate + 4 Isopentenyl diphosphate <=> all-trans-Heptaprenyl diphosphate + 4 Diphosphate (R09247, EC 2.5.1.30). Catalysed by heptaprenyl diphosphate synthase component 1: hepS (BCE33L1394); heptaprenyl diphosphate synthase component 2: hepT (BCE33L1396).
Acyl-carrier protein + Malonyl-CoA <=> Malonyl-[acyl-carrier protein]. Malonyl-CoA + Acyl-carrier protein <=> CoA + Malonyl-[acyl-carrier protein] (R01626, EC 2.3.1.39). Catalysed by [acyl-carrier-protein] S-malonyltransferase: fabD (BCE33L3611).
Acetyl-CoA <=> Malonyl-CoA. ATP + Acetyl-CoA + HCO3- <=> ADP + Orthophosphate + Malonyl-CoA (R00742, EC 6.4.1.2). Catalysed by acetyl-CoA carboxylase, biotin carboxylase subunit: pcc (BCE33L2286), accC (BCE33L3937); acetyl-CoA carboxylase carboxyl transferase subunit alpha: accA (BCE33L4341); acetyl-CoA carboxylase carboxyl transferase subunit beta: accD (BCE33L4342); acetyl-CoA carboxylase biotin carboxyl carrier protein: accB (BCE33L2287), accB (BCE33L3938).
Acetaldehyde <=> Acetate. Acetaldehyde + NAD+ + H2O <=> Acetate + NADH + H+ (R00710, EC 1.2.1.3). Catalysed by aldehyde dehydrogenase (NAD+): BCE33L1178, aldA (BCE33L2556), dhaS (BCE33L3263).
Acetate <=> Acetyl-CoA. ATP + Acetate + CoA <=> AMP + Diphosphate + Acetyl-CoA (R00235, EC 6.2.1.1). Catalysed by acetyl-CoA synthetase: acs (BCE33L2292), acsA (BCE33L4389), acsA (BCE33L4411).
Propanoyl-CoA + Acetyl-CoA <=> 2-Methylacetoacetyl-CoA. Propanoyl-CoA + Acetyl-CoA <=> CoA + 2-Methylacetoacetyl-CoA (R00927, EC 2.3.1.16). Catalysed by acetyl-CoA acyltransferase: acaB.
Malonyl-CoA <=> Dodecanoyl-[acyl-carrier protein]. Malonyl-CoA + Acetyl-CoA <=> Dodecanoyl-[acyl-carrier protein] (R11671). Catalysed by 3-oxoacyl-[acyl-carrier protein] reductase: BCE33L1664, BCE33L2906, BCE33L3032, BCE33L3264, fabG (BCE33L3545), fabG (BCE33L3610), fabG (BCE33L4369); enoyl-[acyl-carrier protein] reductase I: fabI (BCE33L1113); [acyl-carrier-protein] S-malonyltransferase: fabD.
L-Aspartate <=> Oxaloacetate. L-Aspartate + 2-Oxoglutarate <=> Oxaloacetate + L-Glutamate (R00355, EC 2.6.1.1). Catalysed by aspartate aminotransferase: aspB.
Oxaloacetate <=> Phosphoenolpyruvate. ATP + Oxaloacetate <=> ADP + Phosphoenolpyruvate + CO2 (R00341, EC 4.1.1.49). Catalysed by phosphoenolpyruvate carboxykinase (ATP): pckA (BCE33L4518).
sn-Glycerol 1-phosphate <=> Heptaprenylglyceryl phosphate. sn-Glycerol 1-phosphate + all-trans-Heptaprenyl diphosphate <=> Heptaprenylglyceryl phosphate + Diphosphate (R12699, EC 2.5.1.-). Catalysed by heptaprenylglyceryl phosphate synthase: conserved hypothetical protein (BCE33L0277).
Heptaprenylglycerol <=> Diacetylheptaprenylglycerol. Heptaprenylglycerol + 2 Acetyl-CoA <=> Diacetylheptaprenylglycerol + 2 CoA (R12701, EC 2.3.1.-). Catalysed by heptaprenylglycerol acetyltransferase: BCE33L4853.
Pyruvate <=> Phosphoenolpyruvate. ATP + Pyruvate <=> ADP + Phosphoenolpyruvate (R00200, EC 2.7.1.40). Catalysed by pyruvate kinase: pykA (BCE33L3030), pykA (BCE33L4339).
Pyruvate <=> Acetyl-CoA. Pyruvate + CoA + NAD+ <=> Acetyl-CoA + CO2 + NADH + H+ (R00209, EC 1.2.1.104). Catalysed by pyruvate dehydrogenase E1 component subunit alpha: pdhA (BCE33L3731); pyruvate dehydrogenase E1 component subunit beta: pdhB (BCE33L3730); dihydrolipoyl dehydrogenase: acoL, pdhD, bfmbC; pyruvate dehydrogenase E2 component (dihydrolipoyllysine-residue acetyltransferase): acoC (BCE33L2503), pdhC (BCE33L3729).
Pyruvate <=> Acetyl-CoA. 2 Reduced ferredoxin + Acetyl-CoA + CO2 + 2 H+ <=> 2 Oxidized ferredoxin + Pyruvate + CoA (R01196, EC 1.2.7.11). Catalysed by 2-oxoglutarate/2-oxoacid ferredoxin oxidoreductase subunit alpha: porA (BCE33L3533); 2-oxoglutarate/2-oxoacid ferredoxin oxidoreductase subunit beta: porB (BCE33L3532).
Dopamine <=> 3,4-Dihydroxyphenylacetaldehyde. Dopamine + H2O + Oxygen <=> 3,4-Dihydroxyphenylacetaldehyde + Ammonia + Hydrogen peroxide (R04300, EC 1.4.3.4). Catalysed by monoamine oxidase: BCE33L1742, BCE33L1830.
L-Tyrosine <=> 3-(4-Hydroxyphenyl)pyruvate. L-Tyrosine + H2O + Oxygen <=> 3-(4-Hydroxyphenyl)pyruvate + Ammonia + Hydrogen peroxide (R00729, EC 1.4.3.2). Catalysed by L-amino-acid oxidase: BCE33L1742, BCE33L1830.
L-Tyrosine <=> 3-(4-Hydroxyphenyl)pyruvate. L-Tyrosine + 2-Oxoglutarate <=> 3-(4-Hydroxyphenyl)pyruvate + L-Glutamate (R00734, EC 2.6.1.1, 2.6.1.9). Catalysed by aspartate aminotransferase: aspB; histidinol-phosphate aminotransferase: hisC.
Dimethylallyl diphosphate <=> tRNA containing 6-isopentenyladenosine. Dimethylallyl diphosphate + tRNA adenine <=> Diphosphate + tRNA containing 6-isopentenyladenosine (R01122, EC 2.5.1.75). Catalysed by tRNA dimethylallyltransferase: miaA (BCE33L3473).
Dimethylallyl diphosphate <=> 1-Hydroxy-2-methyl-2-butenyl 4-diphosphate. Dimethylallyl diphosphate + 2 Oxidized ferredoxin + H2O <=> 1-Hydroxy-2-methyl-2-butenyl 4-diphosphate + 2 Reduced ferredoxin + 2 H+ (R08210, EC 1.17.7.4). Catalysed by 4-hydroxy-3-methylbut-2-en-1-yl diphosphate reductase: lytB.
Menaquinone <=> Menaquinol. Menaquinone + H+ + NADH <=> Menaquinol + NAD+ (R02964, EC 1.6.5.2). Catalysed by NAD(P)H dehydrogenase (quinone): BCE33L3002, BCE33L4683.
Isochorismate <=> (2S,3S)-2,3-Dihydro-2,3-dihydroxybenzoate. Isochorismate + H2O <=> (2S,3S)-2,3-Dihydro-2,3-dihydroxybenzoate + Pyruvate (R03037, EC 3.3.2.1). Catalysed by bifunctional isochorismate lyase / aryl carrier protein: entB (BCE33L2130).
(2S,3S)-2,3-Dihydro-2,3-dihydroxybenzoate <=> 2,3-Dihydroxybenzoate. (2S,3S)-2,3-Dihydro-2,3-dihydroxybenzoate + NAD+ <=> 2,3-Dihydroxybenzoate + NADH + H+ (R01505, EC 1.3.1.28). Catalysed by 2,3-dihydro-2,3-dihydroxybenzoate dehydrogenase: entA (BCE33L2127).
2,3-Dihydroxybenzoate <=> Enterochelin. 6 ATP + 3 2,3-Dihydroxybenzoate + 3 L-Serine <=> Enterochelin + 6 AMP + 6 Diphosphate (R07644, EC 6.3.2.14). Catalysed by bifunctional isochorismate lyase / aryl carrier protein: entB; 2,3-dihydroxybenzoate---[aryl-carrier protein] ligase: entE (BCE33L2129).
Phylloquinol <=> Phylloquinone. Phylloquinone + NADH + H+ <=> Phylloquinol + NAD+ (R03816, EC 1.6.5.2). Catalysed by NAD(P)H dehydrogenase (quinone): BCE33L3002, BCE33L4683.
(S)-2-Acetolactate <=> (R)-Acetoin. (S)-2-Acetolactate <=> (R)-Acetoin + CO2 (R02948, EC 4.1.1.5). Catalysed by acetolactate decarboxylase: alsD (BCE33L0773).
L-Valine <=> 3-Methyl-2-oxobutanoic acid. L-Valine + H2O + NAD+ <=> 3-Methyl-2-oxobutanoic acid + Ammonia + NADH + H+ (R01434, EC 1.4.1.9). Catalysed by leucine dehydrogenase: dhlE (BCE33L3917).
L-Isoleucine <=> (S)-3-Methyl-2-oxopentanoic acid. L-Isoleucine + NAD+ + H2O <=> (S)-3-Methyl-2-oxopentanoic acid + Ammonia + NADH + H+ (R02196, EC 1.4.1.9). Catalysed by leucine dehydrogenase: dhlE.
2-Oxoglutarate <=> Succinyl-CoA. 2 Reduced ferredoxin + Succinyl-CoA + CO2 + 2 H+ <=> 2 Oxidized ferredoxin + 2-Oxoglutarate + CoA (R01197, EC 1.2.7.11, 1.2.7.3). Catalysed by 2-oxoglutarate/2-oxoacid ferredoxin oxidoreductase subunit alpha: porA; 2-oxoglutarate/2-oxoacid ferredoxin oxidoreductase subunit beta: porB.
2-Oxoglutarate <=> Succinyl-CoA. 2-Oxoglutarate + CoA + NAD+ <=> Succinyl-CoA + CO2 + NADH + H+ (R08549, EC 1.2.1.105). Catalysed by 2-oxoglutarate dehydrogenase E1 component: odhA (BCE33L1152); dihydrolipoyl dehydrogenase: acoL, pdhD, bfmbC; 2-oxoglutarate dehydrogenase E2 component (dihydrolipoamide succinyltransferase): odhB (BCE33L1151).
L-Glutamate <=> 2-Oxoglutarate. 2 L-Glutamate + NADP+ <=> L-Glutamine + 2-Oxoglutarate + NADPH + H+ (R00114, EC 1.4.1.13). Catalysed by glutamate synthase (NADPH) large chain: gltB (BCE33L0437).
L-Glutamate <=> L-Glutamyl 5-phosphate. ATP + L-Glutamate <=> ADP + L-Glutamyl 5-phosphate (R00239, EC 2.7.2.11). Catalysed by glutamate 5-kinase: proB (BCE33L2712).
L-Glutamate <=> N-Acetyl-L-glutamate. Acetyl-CoA + L-Glutamate <=> CoA + N-Acetyl-L-glutamate (R00259, EC 2.3.1.1). Catalysed by amino-acid N-acetyltransferase: BCE33L0727; glutamate N-acetyltransferase / amino-acid N-acetyltransferase: argJ (BCE33L3886).
N-Acetyl-L-glutamate <=> N-Acetyl-L-glutamate 5-phosphate. ATP + N-Acetyl-L-glutamate <=> ADP + N-Acetyl-L-glutamate 5-phosphate (R02649, EC 2.7.2.8). Catalysed by acetylglutamate kinase: argB (BCE33L3885).
Uroporphyrinogen I <=> Coproporphyrinogen I. Uroporphyrinogen I <=> Coproporphyrinogen I + 4 CO2 (R04972, EC 4.1.1.37). Catalysed by uroporphyrinogen decarboxylase: hemE.
Coproporphyrinogen III <=> Coproporphyrin III. Coproporphyrinogen III + 3 Oxygen <=> Coproporphyrin III + 3 Hydrogen peroxide (R04178, EC 1.3.3.15). Catalysed by protoporphyrinogen/coproporphyrinogen III oxidase: hemY.
Heme <=> Heme O. Heme + H2O + trans,trans-Farnesyl diphosphate <=> Heme O + Diphosphate (R07411, EC 2.5.1.141). Catalysed by heme o synthase: ctaB (BCE33L3705).
Heme O <=> Heme A. Heme O + H2O + 2 Acceptor <=> Heme A + 2 Reduced acceptor (R07412, EC 1.17.99.9). Catalysed by heme a synthase: ctaA (BCE33L3706).
Heme <=> 5-Oxo-delta-bilirubin. Heme + 5 Reduced acceptor + 4 Oxygen <=> 5-Oxo-delta-bilirubin + Fe2+ + Formaldehyde + 5 Acceptor + 4 H2O (R10468, EC 1.14.99.48). Catalysed by heme oxygenase (staphylobilin-producing): yetG (BCE33L2706), BCE33L4287.
3-Phospho-D-glycerate <=> 3-Phospho-D-glyceroyl phosphate. ATP + 3-Phospho-D-glycerate <=> ADP + 3-Phospho-D-glyceroyl phosphate (R01512, EC 2.7.2.3). Catalysed by phosphoglycerate kinase: pgk (BCE33L4827).
3-Phospho-D-glycerate <=> 3-Phosphonooxypyruvate. 3-Phospho-D-glycerate + NAD+ <=> 3-Phosphonooxypyruvate + NADH + H+ (R01513, EC 1.1.1.95). Catalysed by D-3-phosphoglycerate dehydrogenase / 2-oxoglutarate reductase: serA (BCE33L2968).
L-Serine <=> Pyruvate. L-Serine <=> Pyruvate + Ammonia (R00220, EC 4.3.1.17, 4.3.1.19). Catalysed by L-serine dehydratase: sdhA (BCE33L3892), sdhB (BCE33L3893); threonine dehydratase: ilvA (BCE33L1670), tdcB (BCE33L2218).
O-Phospho-L-serine <=> 3-Phosphonooxypyruvate. O-Phospho-L-serine + 2-Oxoglutarate <=> 3-Phosphonooxypyruvate + L-Glutamate (R04173, EC 2.6.1.52). Catalysed by phosphoserine aminotransferase: serC (BCE33L2969).
L-Cystathionine <=> L-Cysteine. L-Cystathionine + H2O <=> L-Cysteine + Ammonia + 2-Oxobutanoate (R01001, EC 4.4.1.1). Catalysed by cystathionine gamma-lyase / homocysteine desulfhydrase: metC (BCE33L4116).
L-Cystathionine <=> L-Homocysteine. L-Cystathionine + H2O <=> L-Homocysteine + Ammonia + Pyruvate (R01286, EC 4.4.1.13). Catalysed by cysteine-S-conjugate beta-lyase: metC (BCE33L4008); cysteine-S-conjugate beta-lyase: patB (BCE33L4638).
L-Homocysteine <=> L-Methionine. 5-Methyltetrahydrofolate + L-Homocysteine <=> Tetrahydrofolate + L-Methionine (R00946, EC 2.1.1.13). Catalysed by 5-methyltetrahydrofolate--homocysteine methyltransferase: metH (BCE33L4005); methionine synthase / methylenetetrahydrofolate reductase (NADH): metE (BCE33L4006).
2-(2'-Methylthio)ethylmalic acid <=> 3-(2'-Methylthio)ethylmalic acid (R08620, EC 4.2.1.170). Catalysed by 3-isopropylmalate/(R)-2-methylmalate dehydratase large subunit: leuC.
2-Oxo-5-methylthiopentanoic acid <=> Homomethionine. 2-Oxo-5-methylthiopentanoic acid + L-Amino acid <=> Homomethionine + 2-Oxo acid (R08622, EC 2.6.1.-). Catalysed by branched-chain amino acid aminotransferase: ilvE.
L-Homocysteine <=> L-Methionine. 5-Methyltetrahydropteroyltri-L-glutamate + L-Homocysteine <=> Tetrahydropteroyltri-L-glutamate + L-Methionine (R04405, EC 2.1.1.14). Catalysed by 5-methyltetrahydropteroyltriglutamate--homocysteine methyltransferase: metE (BCE33L3760).
D-Glycerate <=> 2-Phospho-D-glycerate. D-Glycerate + ATP <=> 2-Phospho-D-glycerate + ADP (R08572, EC 2.7.1.165). Catalysed by glycerate 2-kinase: garK (BCE33L0146).
2-Phospho-D-glycerate <=> Phosphoenolpyruvate. 2-Phospho-D-glycerate <=> Phosphoenolpyruvate + H2O (R00658, EC 4.2.1.11). Catalysed by enolase 1/2/3: eno (BCE33L4824).
2-Phospho-D-glycerate <=> 3-Phospho-D-glycerate (R01518, EC 5.4.2.11, 5.4.2.12). Catalysed by 2,3-bisphosphoglycerate-dependent phosphoglycerate mutase: gpm (BCE33L1571), BCE33L1881, gpm (BCE33L2234), pgm (BCE33L3503), gpmA (BCE33L4696); 2,3-bisphosphoglycerate-independent phosphoglycerate mutase: gpmI (BCE33L4825).
Ammonia <=> L-Glutamine. L-Glutamine + H2O <=> L-Glutamate + Ammonia (R00256, EC 3.5.1.2, 6.3.5.5). Catalysed by glutaminase: glsA (BCE33L0410), BCE33L2857; carbamoyl-phosphate synthase large subunit: carB; carbamoyl-phosphate synthase small subunit: carA; phosphoribosylformylglycinamidine synthase subunit PurQ / glutaminase: purQ (BCE33L0268).
L-Proline <=> (S)-1-Pyrroline-5-carboxylate. L-Proline + NAD+ <=> (S)-1-Pyrroline-5-carboxylate + NADH + H+ (R01248, EC 1.5.1.2). Catalysed by pyrroline-5-carboxylate reductase: proC (BCE33L0188), proC (BCE33L2713), proC (BCE33L2850), proC (BCE33L3891).
L-Proline <=> (S)-1-Pyrroline-5-carboxylate. L-Proline + NADP+ <=> (S)-1-Pyrroline-5-carboxylate + NADPH + H+ (R01251, EC 1.5.1.2). Catalysed by pyrroline-5-carboxylate reductase: proC.
L-Proline <=> (S)-1-Pyrroline-5-carboxylate. L-Proline + Quinone <=> (S)-1-Pyrroline-5-carboxylate + Hydroquinone (R01253, EC 1.5.5.2). Catalysed by proline dehydrogenase: putA (BCE33L4736).
ATP + Glycerol <=> ADP + sn-Glycerol 3-phosphate (R00847, EC 2.7.1.30). Catalysed by glycerol kinase: glpK (BCE33L0938).
Links D-Glyceraldehyde and D-Glycerate. D-Glyceraldehyde + NAD+ + H2O <=> D-Glycerate + NADH + H+ (R01752, EC 1.2.1.3). Catalysed by aldehyde dehydrogenase (NAD+): BCE33L1178, aldA, dhaS.
Links Triacylglycerol and 1,2-Diacyl-sn-glycerol. Triacylglycerol + H2O <=> 1,2-Diacyl-sn-glycerol + Fatty acid (R02250, EC 3.1.1.3). Catalysed by triacylglycerol lipase: BCE33L2353, BCE33L4616.
CDP-diacylglycerol <=> Phosphatidylserine. CDP-diacylglycerol + L-Serine <=> CMP + Phosphatidylserine (R01800, EC 2.7.8.8). Catalysed by CDP-diacylglycerol---serine O-phosphatidyltransferase: pssA (BCE33L0862), pssA (BCE33L1300).
Phosphatidylserine <=> Phosphatidylethanolamine. Phosphatidylserine <=> Phosphatidylethanolamine + CO2 (R02055, EC 4.1.1.65). Catalysed by phosphatidylserine decarboxylase: psd (BCE33L4083).
Phosphatidate <=> CDP-diacylglycerol. CTP + Phosphatidate <=> Diphosphate + CDP-diacylglycerol (R01799, EC 2.7.7.41). Catalysed by phosphatidate cytidylyltransferase: cdsA (BCE33L3581).
